Transport [c, g] in Saccharomyces cerevisiae S288C
Subsystem of The Consensus Genome-Scale Metabolic Model of Yeast (hongzhonglu/digital_cell_course), a genome-scale metabolic model of Saccharomyces cerevisiae S288C. It holds 13 reactions and 1 gene.

1. GDP-mannose antiport (r_1165)
   GDP-alpha-D-mannose [cytoplasm] + GMP [Golgi] -> GDP-alpha-D-mannose [Golgi] + GMP [cytoplasm]
   Genes: VRG4
   Evidence: PMID 9395539
   MetaNetX MNXR100090

2. GDP-alpha-D-mannose transport (r_1803)
   GDP-alpha-D-mannose [cytoplasm] <-> GDP-alpha-D-mannose [Golgi]
   Genes: VRG4
   MetaNetX MNXR131177

3. GDP transport (r_1801)
   GDP [Golgi] <-> GDP [cytoplasm]
   MetaNetX MNXR100096

4. H+ diffusion (r_1826)
   H+ [cytoplasm] <-> H+ [Golgi]
   MetaNetX MNXR100765

5. water diffusion (r_2095)
   H2O [cytoplasm] <-> H2O [Golgi]
   MetaNetX MNXR98641

6. ceramide transport (r_4051)
   ceramide backbone [Golgi] -> ceramide backbone [cytoplasm]
   Note: pseudo-reaction part of the SLIMEr formalism (PR #112); units in mg/gDWh

7. inositol phosphomannosylinositol phosphoceramide transport (r_4052)
   inositol phosphomannosylinositol phosphoceramide backbone [Golgi] -> inositol phosphomannosylinositol phosphoceramide backbone [cytoplasm]
   Note: pseudo-reaction part of the SLIMEr formalism (PR #112); units in mg/gDWh

8. inositol-P-ceramide transport (r_4053)
   inositol-P-ceramide backbone [Golgi] -> inositol-P-ceramide backbone [cytoplasm]
   Note: pseudo-reaction part of the SLIMEr formalism (PR #112); units in mg/gDWh

9. mannosylinositol phosphorylceramide transport (r_4054)
   mannosylinositol phosphorylceramide backbone [Golgi] -> mannosylinositol phosphorylceramide backbone [cytoplasm]
   Note: pseudo-reaction part of the SLIMEr formalism (PR #112); units in mg/gDWh

10. phosphate transport (r_4607)
   phosphate [cytoplasm] <-> phosphate [Golgi]
   MetaNetX MNXR102871
   Note: added after Gapfilling (PR #185); rhea:32823; unknown transporter

11. UDP transport (r_4609)
   UDP [cytoplasm] <-> UDP [Golgi]
   MetaNetX MNXR105076
   Note: added after Gapfilling (PR #185); unknown transporter

12. UMP transport (r_4611)
   UMP [cytoplasm] <-> UMP [Golgi]
   MetaNetX MNXR105127
   Note: added after Gapfilling (PR #185); rhea:27926; unknown transporter

13. UDP-N-acetyl-alpha-D-glucosamine transport (r_4628)
   UDP-N-acetyl-alpha-D-glucosamine [cytoplasm] <-> UDP-N-acetyl-alpha-D-glucosamine [Golgi]
   MetaNetX MNXR105021
   Note: added after Gapfilling (PR #185); seed:rxn09342; unknown transporter